methylglyoxal degradation I in an organism or community that the file does not name
Subsystem of GCA_000026225.1 (dienerlab/2026_strain_course), a genome-scale metabolic model of an organism or community that the file does not name. It holds 3 reactions and 4 genes.

reaction | equation | compartment | EC | gene rule | PMID
rxn01274_c0: (R)-S-Lactoylglutathione hydrolase | H2O + (R)-S-Lactoylglutathione -> H+ + GSH + D-Lactate | cytosol | 3.1.2.6 | CU928158_2_2127 or CU928158_2_224 or CU928158_2_996 | -
rxn01834_c0: (R)-S-Lactoylglutathione methylglyoxal-lyase (isomerizing) | (R)-S-Lactoylglutathione <-> GSH + 2-Oxopropanal | cytosol | 4.4.1.5 | CU928158_2_1303 | -
rxn06584_c0: S-(2-Hydroxyacyl)glutathione hydrolase | H2O + S-(2-Hydroxyacyl)glutathione -> GSH + 2-Hydroxy carboxylate | cytosol | 3.1.2.6 | CU928158_2_2127 or CU928158_2_224 or CU928158_2_996 | -